Cardiolipin Biosynthesis CL(18:0/18:3(9Z,12Z,15Z)/20:3(8Z,11Z,14Z)/20:4(5Z,8Z,11Z,14Z)) (SMP0084678, PW085696)

Organism: Caenorhabditis elegans
Category: Metabolite Pathway / Metabolic

Description
Cardiolipin (CL) is an important component of the inner mitochondrial membrane where it constitutes about 20% of the total lipid composition. It is essential for the optimal function of numerous enzymes that are involved in mitochondrial energy metabolism (Wikipedia). Cardiolipin biosynthesis occurs mainly in the mitochondria, but there also exists an alternative synthesis route for CDP-diacylglycerol that takes place in the endoplasmic reticulum. This second route may supplement this pathway. All membrane-localized enzymes are coloured dark green in the image. First, dihydroxyacetone phosphate (or glycerone phosphate) from glycolysis is used by the cytosolic enzyme glycerol-3-phosphate dehydrogenase [NAD(+)] to synthesize sn-glycerol 3-phosphate. Second, the mitochondrial outer membrane enzyme glycerol-3-phosphate acyltransferase esterifies an acyl-group to the sn-1 position of sn-glycerol 3-phosphate to form 1-acyl-sn-glycerol 3-phosphate (lysophosphatidic acid or LPA). Third, the enzyme 1-acyl-sn-glycerol-3-phosphate acyltransferase converts LPA into phosphatidic acid (PA or 1,2-diacyl-sn-glycerol 3-phosphate) by esterifying an acyl-group to the sn-2 position of the glycerol backbone. PA is then transferred to the inner mitochondrial membrane to continue cardiolipin synthesis. Fourth, magnesium-dependent phosphatidate cytidylyltransferase catalyzes the conversion of PA into CDP-diacylglycerol. Fifth, CDP-diacylglycerol--glycerol-3-phosphate 3-phosphatidyltransferase synthesizes phosphatidylglycerophosphate (PGP). Sixth, phosphatidylglycerophosphatase and protein-tyrosine phosphatase dephosphorylates PGP to form phosphatidylglycerol (PG). Last, cardiolipin synthase catalyzes the synthesis of cardiolipin by transferring a phosphatidyl group from a second CDP-diacylglycerol to PG.

Reactions and transport
1. NADH + Dihydroxyacetone phosphate + Hydrogen Ion => NAD + Glycerol 3-phosphate; enzyme: Glycerol-3-phosphate dehydrogenase [NAD(+)], cytoplasmic (gpdh-2)
2. Stearoyl-CoA + Glycerol 3-phosphate => Coenzyme A + LPA(18:0/0:0); enzyme: Probable glycerol-3-phosphate acyltransferase, mitochondrial (acl-6)
3. LPA(18:0/0:0) + alpha-Linolenoyl-CoA => Coenzyme A + PA(18:0/18:3(9Z,12Z,15Z)); enzyme: Putative 1-acyl-sn-glycerol-3-phosphate acyltransferase acl-1 (acl-1)
4. Transport: PA(18:0/18:3(9Z,12Z,15Z)) [Mitochondrial Outer Membrane] => PA(18:0/18:3(9Z,12Z,15Z)) [Mitochondrial Inner Membrane]
5. PA(18:0/18:3(9Z,12Z,15Z)) + Cytidine triphosphate => CDP-DG(18:0/18:3(9Z,12Z,15Z)) + Pyrophosphate; enzyme: Phosphatidate cytidylyltransferase (cdgs-1); EC 2.7.7.41
6. CDP-DG(18:0/18:3(9Z,12Z,15Z)) + Glycerol 3-phosphate => Cytidine monophosphate + PGP(18:0/18:3(9Z,12Z,15Z)); enzyme: CDP-diacylglycerol--glycerol-3-phosphate 3-phosphatidyltransferase (pgs-1); EC 2.7.8.5
7. Water + PGP(18:0/18:3(9Z,12Z,15Z)) => Phosphate + PG(18:0/18:3(9Z,12Z,15Z)); enzyme: Uncharacterized protein (F13D11.3)
8. CDP-DG(20:3(8Z,11Z,14Z)/20:4(5Z,8Z,11Z,14Z)) + PG(18:0/18:3(9Z,12Z,15Z)) => Cytidine monophosphate + CL(18:0/18:3(9Z,12Z,15Z)/20:3(8Z,11Z,14Z)/20:4(5Z,8Z,11Z,14Z)); enzyme: Probable cardiolipin synthase (CMP-forming) (crls-1)

Linked pathways
Glycolysis via Dihydroxyacetone phosphate

Proteins
Probable glycerol-3-phosphate dehydrogenase 2 (gpdh-2, P34517); Probable cardiolipin synthase (CMP-forming) (crls-1, O01916); Uncharacterized protein (F13D11.3, Q19388); CDP-diacylglycerol--glycerol-3-phosphate 3-phosphatidyltransferase (pgs-1, Q9BL79); Phosphatidate cytidylyltransferase (cdgs-1, P53439); Putative 1-acyl-sn-glycerol-3-phosphate acyltransferase acl-1 (acl-1, Q93841); Probable glycerol-3-phosphate acyltransferase, mitochondrial (acl-6, Q22949)

Metabolites
CDP-DG(18:0/18:3(9Z,12Z,15Z)); CDP-DG(20:3(8Z,11Z,14Z)/20:4(5Z,8Z,11Z,14Z)); CL(18:0/18:3(9Z,12Z,15Z)/20:3(8Z,11Z,14Z)/20:4(5Z,8Z,11Z,14Z)); Coenzyme A; Cytidine monophosphate; Cytidine triphosphate; Dihydroxyacetone phosphate; Glycerol 3-phosphate; Hydrogen Ion; LPA(18:0/0:0); NAD; NADH; PA(18:0/18:3(9Z,12Z,15Z)); PG(18:0/18:3(9Z,12Z,15Z)); PGP(18:0/18:3(9Z,12Z,15Z)); Phosphate; Pyrophosphate; Stearoyl-CoA; Water; alpha-Linolenoyl-CoA

References
PMID 22409430, PMID 28978773, PMID 26121959, PMID 7906398, PMID 9851916, PMID 24449268